Reactions with no subsystem in Salmonella enterica subsp enterica serovar Newport str SL254
Subsystem of AGORA2 Salmonella enterica subsp enterica serovar Newport str SL254, a genome-scale metabolic model of Salmonella enterica subsp enterica serovar Newport str SL254, version 2.01. It holds 32 reactions and 22 genes.

1. ATP synthase (four protons for one ATP), periplasmatic
   ADP [cytosol] + 4 H+ [periplasm] + phosphate [cytosol] => ATP [cytosol] + H2O [cytosol] + 3 H+ [cytosol]

2. cytochrome oxidase bd (ubiquinol-8: 2 protons), periplasmatic
   2 H+ [cytosol] + 0.5 O2 [cytosol] + Ubiquinol-8 [cytosol] => H2O [cytosol] + 2 H+ [periplasm] + Ubiquinone-8 [cytosol]

3. formate dehydrogenase (quinone-8: 2 protons), periplasmatic
   Formate [cytosol] + 3 H+ [cytosol] + Ubiquinone-8 [cytosol] => CO2 [cytosol] + 2 H+ [periplasm] + Ubiquinol-8 [cytosol]

4. Fe2 NAD oxidoreductase
   2 Fe2+ + H+ + NAD+ <=> 2 Fe3+ + NADH  (cytosol)
   Genes: MB33_RS13935

5. bio1
   0.0079397 10-Formyltetrahydrofolate + 0.0079397 2-Demethylmenaquinone 8 + 0.0079397 5-Methyltetrahydrofolate + 0.0079397 acyl carrier protein + 0.0018061 Peptidoglycan polymer (n subunits) + 0.0079397 Adenosylcobalamin + 0.26756 L-alanine + 0.0079397 S-Adenosyl-L-methionine + 0.1934 L-arginine + 0.14833 L-asparagine + 0.14833 L-aspartate + 41.2914 ATP + 0.0079397 calcium(2+) + 0.0079397 Chloride + 0.0085871 cardiolipin (tetraoctadecanoyl, n-C18:0) + 0.0085871 cardiolipin (14-methyl-hexadecanoyl, anteiso-C17) + 0.0085871 cardiolipin (15-methyl-hexadecanoyl, iso-C17) + 0.0079397 CoA + 0.0079397 Co2+ + 0.025039 core oligosaccharide lipid A + 0.026124 CTP + 0.0079397 Cu2+ + 0.056954 L-cysteine + 0.012818 dATP + 0.014054 dCTP + 0.014054 dGTP + DNA replication + 0.02504 dTDP-L-rhamnose + 0.012818 dTTP + 0.0079397 FAD + 0.0079397 Fe2+ + 0.0079397 Fe3+ + 0.261 L-glutamine + 0.261 L-glutamate + 0.40933 Glycine + 0.0079397 Reduced glutathione + 0.042403 GTP + 41.257 H+ + 0.081948 L-histidine + 0.27043 L-isoleucine + 0.0079397 potassium + 0.02504 KDO(2)-lipid IV(A) with laurate + 0.34746 L-leucine + 0.3237 L-lysine + 0.1135 L-methionine + 0.0079397 magnesium + 0.0079397 Mn2+ + 0.0079397 Menaquinone 8 + 0.0079397 NAD+ + 0.0079397 NADP+ + 0.0085871 phosphatidylethanolamine (dioctadecanoyl, n-C18:0) + 0.0085871 Phosphatidylethanolamine (14-methyl-hexadecanoyl, anteiso-C17) + 0.0085871 Phosphatidylethanolamine (15-methyl-hexadecanoyl, iso-C17) + 0.0085871 Phosphatidylglycerol (dioctadecanoyl, n-C18:0) + 0.0085871 Phosphatidylglycerol (14-methyl-hexadecanoyl, anteiso-C17) + 0.0085871 Phosphatidylglycerol (15-methyl-hexadecanoyl, iso-C17) + 0.17619 L-phenylalanine + 0.0079397 Protoheme + 0.16103 L-proline + Protein biosynthesis + 0.0079397 Putrescine + 0.0079397 Pyridoxal 5-phosphate + 0.0079397 Ubiquinone-8 + 0.0079397 Riboflavin + RNA transcription + 0.21675 L-serine + 0.0079397 Siroheme + 0.0079397 sulfate + 0.0079397 Spermidine + 0.0079397 5,6,7,8-Tetrahydrofolate + 0.0079397 Thiamine diphosphate + 0.18684 L-threonine + 0.054496 L-tryptophan + 0.11104 L-tyrosine + 0.0018061 Undecaprenyl diphosphate + 0.028225 UTP + 0.30772 L-valine + 0.0079397 Zinc => 0.0072242 Peptidoglycan polymer (n-1 subunits) + 41.257 ADP + 0.0079397 apoprotein + Produced biomass + 0.0079397 Cobinamide + 0.0079397 5,6-Dimethylbenzimidazole + 45.354 H2O + 41.2491 phosphate + 0.18489 Diphosphate  (cytosol)

6. flavin reductase (NAD), EC 1.5.1.36, 1.5.1.41
   H+ + NADH + Riboflavin => NAD+ + Reduced riboflavin  (cytosol)
   Genes: MB33_RS15380

7. frdo, EC 1.18.1.2
   Reduced ferredoxin + NADP+ => Oxidized ferredoxin + H+ + NADPH  (cytosol)
   Genes: WP_000796293.1 or MB33_RS01280

8. hydrogenase (ubiquinone-8: 2 protons), periplasmatic
   Hydrogen [cytosol] + 2 H+ [cytosol] + Ubiquinone-8 [cytosol] => 2 H+ [periplasm] + Ubiquinol-8 [cytosol]

9. NADH dehydrogenase (ubiquinone-8 ), EC 1.6.5.3
   H+ + NADH + Ubiquinone-8 => NAD+ + Ubiquinol-8  (cytosol)
   Genes: MB33_RS12455 or WP_000211053.1

10. NADH dehydrogenase (ubiquinone-8 & 3.5 protons), periplasmatic
   4.5 H+ [cytosol] + NADH [cytosol] + Ubiquinone-8 [cytosol] => 3.5 H+ [periplasm] + NAD+ [cytosol] + Ubiquinol-8 [cytosol]

11. Nitrate reductase (Ubiquinol-8), periplasmatic
   2 H+ [cytosol] + Nitrate [cytosol] + Ubiquinol-8 [cytosol] => H2O [cytosol] + 2 H+ [periplasm] + Nitrite [cytosol] + Ubiquinone-8 [cytosol]

12. Cytochrome c nitrite reductase, EC 1.7.2.2
   6 Ferricytochrome c + 2 H2O + Ammonium <=> 6 Ferrocytochrome C + 8 H+ + Nitrite  (cytosol)
   Genes: MB33_RS19740

13. Respiratory nitrate reductase, periplasmic (Ubiquinol), periplasmatic
   Nitrate [periplasm] + Ubiquinol-8 [cytosol] => H2O [periplasm] + Nitrite [periplasm] + Ubiquinone-8 [cytosol]

14. Ammonia-forming cytochrome c nitrite reductase, periplasmic (Menaquinol), periplasmatic
   2 H+ [periplasm] + 3 Menaquinol 8 [cytosol] + Nitrite [periplasm] => 2 H2O [periplasm] + 3 Menaquinone 8 [cytosol] + Ammonium [periplasm]

15. Hydrogenase (menaquinone8: 2 protons), periplasmatic
   Hydrogen [cytosol] + 2 H+ [cytosol] + Menaquinone 8 [cytosol] => 2 H+ [periplasm] + Menaquinol 8 [cytosol]

16. Cytochrome oxidase, proton pump (Menaquinol), periplasmatic
   4 H+ [cytosol] + Menaquinol 8 [cytosol] + 0.5 O2 [cytosol] => H2O [cytosol] + 4 H+ [periplasm] + Menaquinone 8 [cytosol]

17. NADH dehydrogenase (menaquinone-8 & 0 protons), EC 1.6.5.3
   H+ + Menaquinone 8 + NADH => Menaquinol 8 + NAD+  (cytosol)
   Genes: MB33_RS12455 or WP_000211053.1

18. cytochrome oxidase bd (menaquinol-8: 2 protons), periplasmatic
   2 H+ [cytosol] + Menaquinol 8 [cytosol] + 0.5 O2 [cytosol] => H2O [cytosol] + 2 H+ [periplasm] + Menaquinone 8 [cytosol]

19. Dimethyl sulfoxide reductase (Menaquinol 8), EC 1.8.5.3
   Dimethyl sulfoxide + Menaquinol 8 => Dimethyl sulfide + H2O + Menaquinone 8  (cytosol)
   Genes: (MB33_RS19585 or MB33_RS05765) and (MB33_RS13450 or MB33_RS05760 or MB33_RS19590) and (MB33_RS05770 or MB33_RS19580 or MB33_RS13440)

20. Dimethyl sulfoxide reductase (Menaquinol), periplasmatic
   Dimethyl sulfoxide [periplasm] + Menaquinol 8 [cytosol] => Dimethyl sulfide [periplasm] + H2O [periplasm] + Menaquinone 8 [cytosol]

21. Nitrate reductase (Menaquinol-8), periplasmatic
   2 H+ [cytosol] + Menaquinol 8 [cytosol] + Nitrate [cytosol] => H2O [cytosol] + 2 H+ [periplasm] + Menaquinone 8 [cytosol] + Nitrite [cytosol]

22. Respiratory nitrate reductase, periplasmic (Menaquinol), periplasmatic
   Menaquinol 8 [cytosol] + Nitrate [periplasm] => H2O [periplasm] + Menaquinone 8 [cytosol] + Nitrite [periplasm]

23. Ammonia-forming cytochrome c nitrite reductase, periplasmic (Ubiquinol), periplasmatic
   2 H+ [periplasm] + Nitrite [periplasm] + 3 Ubiquinol-8 [cytosol] => 2 H2O [periplasm] + Ammonium [periplasm] + 3 Ubiquinone-8 [cytosol]

24. Trimethylamine N-oxide reductase (menaquinol 8), EC 1.6.6.9
   H+ + Menaquinol 8 + Trimethylamine N-oxide => H2O + Menaquinone 8 + trimethylamine  (cytosol)
   Genes: (MB33_RS05770 or MB33_RS19580 or MB33_RS13440) and (MB33_RS05765 or MB33_RS19585) and (MB33_RS13450 or MB33_RS05760 or MB33_RS19590)

25. Trimethylamine N-oxide reductase menaquinol 8 (extracellular) irreversible, periplasmatic
   H+ [periplasm] + Menaquinol 8 [cytosol] + Trimethylamine N-oxide [periplasm] => H2O [periplasm] + Menaquinone 8 [cytosol] + trimethylamine [periplasm]

26. Trimethylamine N-oxide reductase demethylmenaquinol 8 (extracellular), periplasmatic
   2-Demethylmenaquinol 8 [cytosol] + H+ [periplasm] + Trimethylamine N-oxide [periplasm] <=> 2-Demethylmenaquinone 8 [cytosol] + H2O [periplasm] + trimethylamine [periplasm]

27. Hydrogenase (Demethylmenaquinone-8: 2 protons), EC 1.12.99.6
   2-Demethylmenaquinone 8 + Hydrogen => 2-Demethylmenaquinol 8  (cytosol)
   Genes: (MB33_RS02960 or MB33_RS09540 or MB33_RS10800) and (MB33_RS10805 or MB33_RS09535 or MB33_RS02975)

28. Dimethyl sulfoxide reductase (Demethylmenaquinol 8), EC 1.8.5.3
   2-Demethylmenaquinol 8 + Dimethyl sulfoxide => 2-Demethylmenaquinone 8 + Dimethyl sulfide + H2O  (cytosol)
   Genes: (MB33_RS13450 or MB33_RS19590 or MB33_RS05760) and (MB33_RS05765 or MB33_RS19585) and (MB33_RS05770 or MB33_RS19580 or MB33_RS13440)

29. NADH dehydrogenase (demethylmenaquinone-8 & 0 protons), EC 1.6.5.3
   2-Demethylmenaquinone 8 + H+ + NADH => 2-Demethylmenaquinol 8 + NAD+  (cytosol)
   Genes: WP_000211053.1 or MB33_RS12455

30. Dimethyl sulfoxide reductase (2-demethylmenaquinone), periplasmatic
   2-Demethylmenaquinol 8 [cytosol] + Dimethyl sulfoxide [periplasm] => 2-Demethylmenaquinone 8 [cytosol] + Dimethyl sulfide [periplasm] + H2O [periplasm]

31. Trimethylamine N-oxide reductase (demethylmenaquinol 8), EC 1.6.6.9
   2-Demethylmenaquinol 8 + H+ + Trimethylamine N-oxide => 2-Demethylmenaquinone 8 + H2O + trimethylamine  (cytosol)
   Genes: (MB33_RS13440 or MB33_RS19580 or MB33_RS05770) and (MB33_RS05765 or MB33_RS19585) and (MB33_RS13450 or MB33_RS19590 or MB33_RS05760)

32. sn-glycerol 3-phosphate:quinone oxidoreductase
   Glycerol 3-phosphate + Chinone <=> Dihydroxyacetone phosphate + Hydroquinone  (cytosol)
   Genes: WP_000448180.1